Gut microbiome atlas model msp_0223: Chloroalkane and chloroalkene degradation
Organism: [Clostridium] sp. L2-50 (metagenomic species pangenome msp_0223)
5 reactions.
The model file names no subsystems; reactions are grouped by the subsystem or pathway that their identifiers have in BiGG, VMH, KEGG or MetaCyc, so a group may be only a fragment of its pathway.

1. 1,2-Dichloroethane halidohydrolase, EC 3.8.1.5
   H2O + Dutch liquid ⇌ H+ + Cl- + 2-Chloroethanol  (cytosol)

2. trans-1,3-Dichloropropene chlorohydrolase, EC 3.8.1.5
   H2O + trans-1,3-Dichloropropene ⇌ H+ + Cl- + trans-3-Chloro-2-propene-1-ol  (cytosol)

3. cis-1,3-Dichloropropene chlorohydrolase, EC 3.8.1.5
   H2O + cis-1,3-Dichloropropene ⇌ H+ + Cl- + cis-3-Chloro-2-propene-1-ol  (cytosol)

4. cis-3-Chloro-2-propene-1-ol:NAD+ oxidoreductase, EC 1.1.1.1
   NAD + cis-3-Chloro-2-propene-1-ol ⇌ NADH + H+ + cis-3-Chloroallyl aldehyde  (cytosol)

5. trans-3-Chloro-2-propene-1-ol:NAD+ oxidoreductase, EC 1.1.1.1
   NAD + trans-3-Chloro-2-propene-1-ol ⇌ NADH + H+ + 3-Chloroallyl aldehyde  (cytosol)